KBase model GCF_000013945.1: genome-scale metabolic model of Leptospira borgpetersenii serovar Hardjo-bovis str. L550

The model has 909 reactions, 931 metabolites and 594 genes. Metabolites by compartment: cytosol 871, extracellular space 60.
The model file names no subsystems; reactions are grouped by the subsystem or pathway that their identifiers have in BiGG, VMH, KEGG or MetaCyc, so a group may be only a fragment of its pathway.

Subsystems (reactions, genes):
- Reactions with no subsystem: 167, 199
- Glycerophospholipid metabolism: 78, 13
- Exchange and demand reactions: 62, 0
- Transport: 38, 16
- Purine metabolism: 36, 38
- Porphyrin and chlorophyll metabolism: 36, 23
- Pyrimidine metabolism: 25, 19
- Glycolysis / Gluconeogenesis: 19, 23
- Phenylalanine, tyrosine and tryptophan biosynthesis: 19, 17
- Cysteine and methionine metabolism: 18, 19
- Lipopolysaccharide biosynthesis: 18, 10
- Fatty acid elongation: 17, 14
- Arginine and proline metabolism: 15, 11
- Transport, Inner Membrane: 15, 3
- Glycine, serine and threonine metabolism: 14, 18
- Fatty acid biosynthesis: 14, 12
- Folate biosynthesis: 13, 8
- Terpenoid backbone biosynthesis: 12, 8
- Ubiquinone and other terpenoid-quinone biosynthesis: 12, 6
- Citrate cycle (TCA cycle): 11, 11
- Pantothenate and CoA biosynthesis: 11, 10
- Histidine metabolism: 11, 12
- Amino sugar and nucleotide sugar metabolism: 10, 13
- Lipopolysaccharide Biosynthesis / Recycling: 10, 0
- Alanine, aspartate and glutamate metabolism: 9, 12
- Riboflavin metabolism: 9, 6
- Nicotinate and nicotinamide metabolism: 9, 8
- Valine, leucine and isoleucine biosynthesis: 9, 11
- Valine, leucine and isoleucine degradation: 9, 18
- Vitamin B6 metabolism: 8, 6
- Peptidoglycan biosynthesis: 7, 4
- Oxidative Phosphorylation: 7, 8
- One carbon pool by folate: 7, 4
- Lysine biosynthesis: 7, 4
- Cofactor and Prosthetic Group Biosynthesis: 6, 5
- Streptomycin biosynthesis: 6, 7
- Thiamine metabolism: 6, 5
- Inorganic Ion Transport and Metabolism: 6, 6
- Pentose phosphate pathway: 6, 7
- Galactose metabolism: 5, 5
- Glutathione metabolism: 4, 5
- Fatty Acid Degradation: 4, 17
- beta-Alanine metabolism: 4, 12
- Propanoate metabolism: 4, 2
- Glyoxylate and dicarboxylate metabolism: 4, 4
- Fructose and mannose metabolism: 3, 4
- Phenylalanine metabolism: 3, 3
- Lysine degradation: 3, 4
- Pyruvate metabolism: 3, 3
- D-Glutamine and D-glutamate metabolism: 3, 3
- Biotin metabolism: 3, 3
- Glycerolipid metabolism: 3, 6
- Cysteine Metabolism: 2, 4
- Transport, Vacuolar: 2, 1
- Inositol phosphate metabolism: 2, 1
- Methane metabolism: 2, 2
- Carbon fixation in photosynthetic organisms: 2, 3
- Aminobenzoate degradation: 2, 3
- Sulfur metabolism: 2, 1
- Pentose and glucuronate interconversions: 2, 2
- superpathway of chorismate metabolism: 2, 1
- Citric Acid Cycle: 2, 2
- Lipid A-core biosynthesis (E. coli K-12): 2, 1
- adenosylcobalamin biosynthesis II (aerobic): 2, 1
- D-Alanine metabolism: 2, 1
- aerobic respiration I (cytochrome c): 2, 3
- long-chain fatty acid activation: 2, 5
- Valine, leucine, and isoleucine metabolism: 2, 2
- Fatty acid synthesis: 2, 0
- Starch and sucrose metabolism: 1, 1
- superpathway of (Kdo)2-lipid A biosynthesis: 1, 1
- (aminomethyl)phosphonate degradation: 1, 1
- Purine and Pyrimidine Biosynthesis: 1, 1
- Cyanoamino acid metabolism: 1, 1
- glycerol degradation I: 1, 1
- Teichoic acid biosynthesis: 1, 1
- superpathway of phospholipid biosynthesis I (bacteria): 1, 3
- Peptidoglycan Metabolism: 1, 1
- Naphthalene degradation: 1, 1
- Lipoic acid metabolism: 1, 1
- choline-O-sulfate degradation: 1, 1
- Nitrogen metabolism: 1, 1
- Oxidoreduction of electron transfer metabolites: 1, 14
- rubber biosynthesis: 1, 1
- ATP biosynthesis: 1, 5
- Butanoate metabolism: 1, 5
- ophiobolin F biosynthesis: 1, 1
- enterobacterial common antigen biosynthesis: 1, 1
- Quinone Biosynthesis: 1, 1
- Methionine and cysteine metabolism: 1, 1
- Synthesis and degradation of ketone bodies: 1, 1
- Carbon fixation pathways in prokaryotes: 1, 2
- superpathway of cytosolic glycolysis (plants), pyruvate dehydrogenase and TCA cycle: 1, 3
- Channel-type facilitator: 1, 2
- Styrene degradation: 1, 1
- Biosynthesis of siderophore group nonribosomal peptides: 1, 1
- Nucleotide Metabolism: 1, 2
- superpathway of histidine, purine, and pyrimidine biosynthesis: 1, 1
- Tryptophan metabolism: 1, 1
- superpathway of purine nucleotides de novo biosynthesis II: 1, 1
- Fatty acid activation: 1, 5
- L-leucine degradation I: 1, 0
- Lipids: 1, 0
- L-lysine biosynthesis I: 1, 0
- L-isoleucine degradation I: 1, 0
- Transport, extracellular: 1, 0

Biomass reaction GramNegativeBiomass auto biomass: 35.5403 H2O + 40.1102 ATP + 0.00309647 NAD + 0.00309647 NADP + 0.00309647 CoA + 0.00309647 FAD + 0.00309647 Pyridoxal phosphate + 0.00309647 S-Adenosyl-L-methionine + 0.219088 L-Glutamate + 0.00309647 Heme + 0.00309647 Mn2+ + 0.50987 Glycine + 0.00309647 Zn2+ + 0.427934 L-Alanine + 0.135407 GTP + 0.285438 L-Lysine + 0.200831 L-Aspartate + 0.00309647 GSH + 0.00309647 Sulfate + 0.246697 L-Arginine + 0.0841036 CTP + 0.219088 L-Glutamine + 0.179456 L-Serine + 0.00309647 TPP + 0.00309647 Cu2+ + 0.127801 L-Methionine + 0.0908319 UTP + 0.00309647 Ca2+ + 0.0472019 L-Tryptophan + 0.154519 L-Phenylalanine + 0.120677 L-Tyrosine + 0.0761465 L-Cysteine + 0.00309647 Tetrahydrofolate + 0.00309647 Cl- + 0.375389 L-Leucine + 0.0191627 dATP + 0.00309647 Putrescine + 0.0792636 L-Histidine + 0.184355 L-Proline + 0.200831 L-Asparagine + 0.00309647 Co2+ + 0.352233 L-Valine + 0.211073 L-Threonine + 0.00309647 Calomide + 0.00309647 10-Formyltetrahydrofolate + 0.00309647 K+ + 0.00309647 Riboflavin + 0.0128819 dGTP + 0.00309647 Mg + 0.00309647 Spermidine + 0.241799 L-Isoleucine + 0.00309647 5-Methyltetrahydrofolate + 0.0128819 dCTP + 0.0191627 TTP + 0.00309647 Siroheme + 0.0250106 Bactoprenyl diphosphate + 0.00309647 Fe2+ + 0.00309647 fe3 + 0.00309647 ACP + 0.00309647 2-Demethylmenaquinone 8 + 0.0250106 core oligosaccharide lipid A + 0.00309647 Menaquinone 8 + 0.010648 phosphatidylethanolamine dioctadecanoyl + 0.010648 Phosphatidylglycerol dioctadecanoyl + 0.00309647 Ubiquinone-8 + 0.0250106 Peptidoglycan polymer (n subunits) + 0.010648 Diisoheptadecanoylphosphatidylethanolamine + 0.010648 Dianteisoheptadecanoylphosphatidylethanolamine + 0.010648 Diisoheptadecanoylphosphatidylglycerol + 0.010648 Dianteisoheptadecanoylphosphatidylglycerol + 0.010648 Stearoylcardiolipin (B. subtilis) + 0.010648 Isoheptadecanoylcardiolipin (B. subtilis) + 0.010648 Anteisoheptadecanoylcardiolipin (B. subtilis) + Protein biosynthesis + DNA replication + RNA transcription => 40 ADP + 39.9969 Phosphate + 0.484607 PPi + 40 H+ + 0.00309647 Dimethylbenzimidazole + 0.00309647 Cobinamide + Biomass + 0.00309647 apo-ACP + 0.0250106 Peptidoglycan polymer (n-1 subunits)